One subsystem of Path2Models BMID000000140299, a genome-scale metabolic model of Legionella pneumophila (strain Corby): 7 reactions and 7 genes.
The model assigns no subsystems; reactions are grouped by the KEGG pathway of their KEGG reaction, so a group may be only a fragment of its pathway. Arrows are two-way because the pipeline did not curate directions.

reaction | equation | compartment | EC | gene rule | PMID
ATP:D-glucose 6-phosphotransferase | H(+) + beta-D-glucose 6-phosphate(2-) + ADP ⇌ ATP + D-glucopyranose | intracellular | 2.7.1.1, 2.7.1.2 | LPC_2924 | -
1D-myo-Inositol 3-phosphate phosphohydrolase | H2O + 1D-myo-inositol 3-phosphate(2-) ⇌ myo-inositol + phosphate | intracellular | 3.1.3.25 | LPC_1188 | -
myo-Inositol:NAD+ 2-oxidoreductase | H(+) + NADH(2-) + 2,4,6/3,5-pentahydroxycyclohexanone ⇌ myo-inositol + NAD(+) | intracellular | 1.1.1.18 | LPC_1082 | -
dTDP-6-deoxy-L-talose:NADP+ 4-oxidoreductase | H(+) + dTDP-4-dehydro-6-deoxy-L-mannose(2-) + NADPH ⇌ NADP(+) + dTDP-6-deoxy-beta-L-mannose | intracellular | 1.1.1.133, 1.1.1.134 | LPC_2535 | -
dTDP-4-dehydro-6-deoxy-D-glucose 3,5-epimerase | dTDP-4-dehydro-6-deoxy-L-mannose(2-) ⇌ dTDP-4-dehydro-6-deoxy-alpha-D-glucose | intracellular | 5.1.3.13 | LPC_2536 | -
dTDPglucose 4,6-hydro-lyase | H2O + dTDP-4-dehydro-6-deoxy-alpha-D-glucose ⇌ dTDP-alpha-D-glucose | intracellular | 4.2.1.46 | LPC_2534 | -
dTTP:alpha-D-glucose-1-phosphate thymidylyltransferase | H(+) + diphosphate(3-) + dTDP-alpha-D-glucose ⇌ H(+) + dTTP(3-) + alpha-D-glucose 1-phosphate(2-) | intracellular | 2.7.7.24, 2.7.7.33 | LPC_2532 | -

Subsystem: Streptomycin biosynthesis